Reactions with no subsystem in an organism or community that the file does not name (part 175 of 453)
Subsystem of ATLASmodel_new (apachecolab/GEM-Generation-Pipeline), a genome-scale metabolic model of an organism or community that the file does not name. It holds 133845 reactions.

43582. R27496
   D-Arabinose 5-phosphate + 3-Phosphonooxypyruvate <=> CO2 + Sedoheptulose 1,7-bisphosphate

43583. R27549
   D-Erythrose 4-phosphate + L-Xylulose 1-phosphate <=> Glycolaldehyde + Sedoheptulose 1,7-bisphosphate

43584. R27491
   Glycolaldehyde + 2-Dehydro-D-galactonate <=> CO2 + Coriose

43585. R10741
   Hydrogen peroxide|H2O2|Oxydol| + Perseitol <=> 2 H2O + Coriose

43586. R41016
   D-Xylonate + S-Methyl-1-thio-D-glycerate <=> CO2 + Methanethiol + Coriose

43587. R131929
   Glycolaldehyde + L-Arabinose <=> Coriose

43588. R132028
   Coriose <=> Formaldehyde + Sorbose

43589. R44405
   dTDP-glucose + Sorbose <=> dTDP + Turanose

43590. R45549
   Sorbose + alpha-D-Galactosyl-diphosphoundecaprenol <=> di-trans,poly-cis-Undecaprenyl diphosphate + Turanose

43591. R46650
   Sorbose + Polyprenylphosphate-glucose <=> Polyprenyl phosphate + Turanose

43592. R46652
   Sorbose + beta-D-Mannosylphosphodecaprenol <=> Decaprenol phosphate + Turanose

43593. R46654
   Sorbose + beta-D-Glucosyl-1-phosphoundecaprenol <=> all-trans-Undecaprenyl phosphate + Turanose

43594. R46656
   Sorbose + 6-(D-Glucose-1-phospho)-D-mannosylglycoprotein <=> 6-Phospho-beta-D-galactoside + Turanose

43595. R65208
   D-Glucose + Turanose <=> Isomaltose + Sorbose

43596. R45548
   di-trans,poly-cis-Undecaprenyl diphosphate + Melibiulose <=> Sorbose + alpha-D-Galactosyl-diphosphoundecaprenol

43597. R46649
   Sorbose + Polyprenylphosphate-glucose <=> Polyprenyl phosphate + Maltulose

43598. R46651
   Sorbose + beta-D-Mannosylphosphodecaprenol <=> Decaprenol phosphate + Maltulose

43599. R46653
   Sorbose + beta-D-Glucosyl-1-phosphoundecaprenol <=> all-trans-Undecaprenyl phosphate + Maltulose

43600. R46655
   Sorbose + 6-(D-Glucose-1-phospho)-D-mannosylglycoprotein <=> 6-Phospho-beta-D-galactoside + Maltulose

43601. R65206
   D-Glucose + Maltulose <=> Isomaltose + Sorbose

43602. R60179
   ATP + Sorbose <=> ADP + Sorbose 1-phosphate

43603. R27504
   D-Glyceraldehyde 3-phosphate + Sorbose 1-phosphate <=> D-Fructose 1,6-bisphosphate + D-Glyceraldehyde

43604. R27502
   D-Glyceraldehyde 3-phosphate + L-Fuculose 1-phosphate <=> D-Fructose 1,6-bisphosphate + (S)-Lactaldehyde

43605. R27677
   D-Erythrose 4-phosphate + 2-Amino-4,5-dihydroxy-6-oxo-7-(phosphonooxy)heptanoate <=> D-Fructose 1,6-bisphosphate + L-4-Hydroxyglutamate semialdehyde

43606. R27679
   D-Erythrose 4-phosphate + Sedoheptulose 1,7-bisphosphate <=> D-Fructose 1,6-bisphosphate + D-Arabinose 5-phosphate

43607. R60399
   ATP + Fructose 1-phosphate(pyranose) <=> ADP + D-Fructose 1,6-bisphosphate

43608. R62458
   ATP + D-Fructose 1,6-bisphosphate <=> D-Fructose 1-phosphate + Adenosine tetraphosphate

43609. R60640
   ADP + Adenosine tetraphosphate <=> Polyphosphate + P1,P2-Bis(5'-adenosyl) triphosphate

43610. R60591
   ADP + Adenylated molybdopterin <=> P1,P2-Bis(5'-adenosyl) triphosphate + Molybdopterin

43611. R60593
   ADP + ADP-ribose 1'',2''-phosphate <=> P1,P2-Bis(5'-adenosyl) triphosphate + alpha-D-Ribose 1,2-cyclic phosphate 5-phosphate

43612. R60480
   Diphosphate + ADP-ribose 1'',2''-phosphate <=> ATP + alpha-D-Ribose 1,2-cyclic phosphate 5-phosphate

43613. R60594
   ADP + ADP-ribose 1'',2''-phosphate <=> P1,P3-Bis(5'-adenosyl) triphosphate + alpha-D-Ribose 1,2-cyclic phosphate 5-phosphate

43614. R61972
   P1,P4-Bis(5'-adenosyl)tetraphosphate + alpha-D-Ribose 1,2-cyclic phosphate 5-phosphate <=> ATP + ADP-ribose 1'',2''-phosphate

43615. R62121
   Adenosine tetraphosphate + alpha-D-Ribose 1,2-cyclic phosphate 5-phosphate <=> Polyphosphate + ADP-ribose 1'',2''-phosphate

43616. R62195
   Bis(5'-adenosyl) pentaphosphate + alpha-D-Ribose 1,2-cyclic phosphate 5-phosphate <=> Adenosine tetraphosphate + ADP-ribose 1'',2''-phosphate

43617. R62307
   P1,P6-Bis(5'-adenosyl)hexaphosphate + alpha-D-Ribose 1,2-cyclic phosphate 5-phosphate <=> ADP-ribose 1'',2''-phosphate + Adenosine 5'-pentaphosphate

43618. R130653
   H2O + ADP-ribose 1'',2''-phosphate <=> AMP + alpha-D-Ribose 1,2-cyclic phosphate 5-phosphate

43619. R60670
   ATP + Adenosine 5'-pentaphosphate <=> Polyphosphate + Bis(5'-adenosyl) pentaphosphate

43620. R60651
   ADP + Bis(5'-adenosyl) pentaphosphate <=> Adenosine tetraphosphate + P1,P2-Bis(5'-adenosyl) triphosphate

43621. R60641
   ADP + Adenosine tetraphosphate <=> Polyphosphate + P1,P3-Bis(5'-adenosyl) triphosphate

43622. R47316
   trans,trans-Farnesyl diphosphate + Farnesyl triphosphate <=> Polyphosphate + Presqualene diphosphate

43623. R47420
   NADPH + H+ + Presqualene diphosphate <=> NADP+|NADP|Nicotinamideadenine dinucleotide phosphate|beta-Nicotinamideadenine dinucleotide phosphate|TPN|Triphosphopyridinenucleotide| + Diphosphate + C30 Botryococcene

43624. R14836
   H2O + NADP+|NADP|Nicotinamideadenine dinucleotide phosphate|beta-Nicotinamideadenine dinucleotide phosphate|TPN|Triphosphopyridinenucleotide| + 2-Amino-4-hydroxy-6-(D-erythro-1,2,3-trihydroxypropyl)-7,8-dihydropteridine <=> NADPH + Oxygen + H+ + 7,8-Dihydrobiopterin

43625. R10635
   Hydrogen peroxide|H2O2|Oxydol| + 7,8-Dihydrobiopterin <=> 2 H2O + Sepiapterin

43626. R130548
   H2O + Sepiapterin <=> Ammonia + Xanthopterin-B2

43627. R132927
   2-Amino-4-hydroxy-6-(D-erythro-1,2,3-trihydroxypropyl)-7,8-dihydropteridine <=> H2O + Sepiapterin

43628. R137501
   NADP+|NADP|Nicotinamideadenine dinucleotide phosphate|beta-Nicotinamideadenine dinucleotide phosphate|TPN|Triphosphopyridinenucleotide| + L-threo-7,8-Dihydrobiopterin <=> NADPH + H+ + Sepiapterin

43629. R21358
   Oxygen + 2 H+ + 7,8-Dihydrobiopterin <=> H2O + 2-Amino-4-hydroxy-6-(D-erythro-1,2,3-trihydroxypropyl)-7,8-dihydropteridine

43630. R22064
   NADH|DPNH|Reducednicotinamide adenine dinucleotide| + H+ + 2-Amino-4-hydroxy-6-(D-erythro-1,2,3-trihydroxypropyl)-7,8-dihydropteridine <=> H2O + NAD+|NAD|Nicotinamideadenine dinucleotide|DPN|Diphosphopyridinenucleotide|Nadide| + 7,8-Dihydrobiopterin

43631. R21892
   NADH|DPNH|Reducednicotinamide adenine dinucleotide| + H+ + 2,4,6/3,5-Pentahydroxycyclohexanone <=> H2O + NAD+|NAD|Nicotinamideadenine dinucleotide|DPN|Diphosphopyridinenucleotide|Nadide| + 2-Deoxy-scyllo-inosose

43632. R20215
   Oxygen + 2 H+ + 2-Deoxy-scyllo-inosose <=> H2O + 2,4,6/3,5-Pentahydroxycyclohexanone

43633. R105545
   2D-5-O-Methyl-2,3,5/4,6-pentahydroxycyclohexanone + 1,4-alpha-D-Glucooligosaccharide <=> 2,4,6/3,5-Pentahydroxycyclohexanone + Oligosaccharide containing 6-methyl-D-glucose units

43634. R107206
   Tylosin + 1,4-alpha-D-Glucooligosaccharide <=> Macrocin + Oligosaccharide containing 6-methyl-D-glucose units

43635. R109938
   Staurosporine + 1,4-alpha-D-Glucooligosaccharide <=> Oligosaccharide containing 6-methyl-D-glucose units + 3'-Demethylstaurosporine

43636. R113443
   5-O-Methyl-myo-inositol + 1,4-alpha-D-Glucooligosaccharide <=> myo-Inositol + Oligosaccharide containing 6-methyl-D-glucose units

43637. R45296
   myo-Inositol + alpha-D-Galactosyl-diphosphoundecaprenol <=> alpha-D-Galactosyl-(1->3)-1D-myo-inositol + di-trans,poly-cis-Undecaprenyl diphosphate

43638. R46009
   D-Glucose + CDP-1L-myo-inositol <=> CDP + alpha-D-Galactosyl-(1->3)-1D-myo-inositol

43639. R46010
   D-Glucose + Bis(1L-myo-inositol)-3,1'-phosphate 1-phosphate <=> alpha-D-Galactosyl-(1->3)-1D-myo-inositol + D-myo-Inositol 1,3-bisphosphate

43640. R46013
   Orthophosphate + alpha-D-Galactosyl-(1->3)-1D-myo-inositol <=> D-Glucose + Inositol 1-phosphate

43641. R11134
   Oxygen + Inositol 1-phosphate <=> H2O + 1-Phospho-alpha-D-galacturonate

43642. R45828
   Orthophosphate + NNAL-N-glucuronide <=> 1-Phospho-alpha-D-galacturonate + 4-(Methylnitrosamino)-1-(3-pyridyl)-1-butanol

43643. R43479
   GDP + 4-(Methylnitrosamino)-1-(3-pyridyl)-1-butanol glucuronide <=> GDP-D-mannuronate + 4-(Methylnitrosamino)-1-(3-pyridyl)-1-butanol

43644. R44401
   dTDP + 4-(Methylnitrosamino)-1-(3-pyridyl)-1-butanol glucuronide <=> dTDP-D-galacturonate + 4-(Methylnitrosamino)-1-(3-pyridyl)-1-butanol

43645. R46912
   1-Phospho-alpha-D-galacturonate + 4-(Methylnitrosamino)-1-(3-pyridyl)-1-butanol <=> Orthophosphate + 4-(Methylnitrosamino)-1-(3-pyridyl)-1-butanol glucuronide

43646. R128614
   H2O + 4-(Methylnitrosamino)-1-(3-pyridyl)-1-butanol glucuronide <=> D-Glucuronate + 4-(Methylnitrosamino)-1-(3-pyridyl)-1-butanol

43647. R129274
   H2O + NNAL-N-glucuronide <=> D-Glucuronate + 4-(Methylnitrosamino)-1-(3-pyridyl)-1-butanol

43648. R43595
   D-Glucuronate + GDP-D-mannuronate <=> GDP + Digalacturonate

43649. R44514
   D-Glucuronate + dTDP-D-galacturonate <=> dTDP + Digalacturonate

43650. R46302
   Orthophosphate + Digalacturonate <=> D-Glucuronate + 1-Phospho-alpha-D-galacturonate

43651. R62597
   ATP + 1-Phospho-alpha-D-galacturonate <=> D-Glucuronate + Adenosine tetraphosphate

43652. R63294
   Orthophosphate + Trichloroethanol glucuronide <=> D-Glucuronate + Triclofos

43653. R63476
   Orthophosphate + GDP-D-mannuronate <=> GTP + D-Glucuronate

43654. R63489
   Orthophosphate + UDP-glucuronate <=> UTP + D-Glucuronate

43655. R63570
   Orthophosphate + dTDP-D-galacturonate <=> D-Glucuronate + dTTP

43656. R63601
   Orthophosphate + 1-Phospho-alpha-D-galacturonate <=> Diphosphate + D-Glucuronate

43657. R63673
   Orthophosphate + Estradiol-17alpha 3-D-glucuronoside <=> D-Glucuronate + Estra-1,3,5(10)-triene-3,17beta-diol 3-phosphate

43658. R18516
   2 NADPH + Oxygen + H+ + Estra-1,3,5(10)-triene-3,17beta-diol 3-phosphate <=> H2O + 2 NADP+|NADP|Nicotinamideadenine dinucleotide phosphate|beta-Nicotinamideadenine dinucleotide phosphate|TPN|Triphosphopyridinenucleotide| + Orthophosphate + Estradiol-17beta

43659. R14841
   H2O + NADP+|NADP|Nicotinamideadenine dinucleotide phosphate|beta-Nicotinamideadenine dinucleotide phosphate|TPN|Triphosphopyridinenucleotide| + Taurodeoxycholate <=> NADPH + Oxygen + H+ + Taurolithocholate

43660. R14842
   H2O + NADP+|NADP|Nicotinamideadenine dinucleotide phosphate|beta-Nicotinamideadenine dinucleotide phosphate|TPN|Triphosphopyridinenucleotide| + Taurochenodeoxycholate <=> NADPH + Oxygen + H+ + Taurolithocholate

43661. R20527
   Oxygen + 2 H+ + Taurolithocholate <=> H2O + Taurochenodeoxycholate

43662. R19810
   Oxygen + 2 H+ + Taurochenodeoxycholate <=> H2O + Taurocholate

43663. R19808
   Oxygen + 2 H+ + Taurodeoxycholate <=> H2O + Taurocholate

43664. R134281
   ATP + Taurine + Cholic acid <=> Diphosphate + AMP + Taurocholate

43665. R134481
   ATP + Taurine + Cholic acid <=> ADP + Orthophosphate + Taurocholate

43666. R19811
   Oxygen + 2 H+ + Taurochenodeoxycholate <=> H2O + Taurohyocholate

43667. R134417
   ATP + Taurine + alpha-Muricholate <=> ADP + Orthophosphate + Taurohyocholate

43668. R134317
   ATP + Taurine + Chenodeoxycholate <=> Diphosphate + AMP + Taurochenodeoxycholate

43669. R134791
   ATP + Taurine + Chenodeoxycholate <=> ADP + Orthophosphate + Taurochenodeoxycholate

43670. R20528
   Oxygen + 2 H+ + Taurolithocholate <=> H2O + Taurodeoxycholate

43671. R130146
   H2O + Taurodeoxycholate <=> Taurine + Deoxycholic acid

43672. R12226
   Oxygen + Taurine + Parapyruvate <=> CO2 + Sulfite + Citramalate + Aminoacetaldehyde

43673. R42157
   H2O + Aminoacetaldehyde + [Dihydrolipoyllysine-residue acetyltransferase] S-acetyldihydrolipoyllysine <=> Dihydrolipoylprotein + 4-Amino-3-hydroxybutanoate

43674. R41402
   L-Aspartate + [Dihydrolipoyllysine-residue acetyltransferase] S-acetyldihydrolipoyllysine <=> N-Acetyl-L-aspartate + Dihydrolipoylprotein

43675. R41407
   L-Arginine + [Dihydrolipoyllysine-residue succinyltransferase] S-succinyldihydrolipoyllysine <=> Dihydrolipoylprotein + N2-Succinyl-L-arginine

43676. R41415
   L-Methionine + [Dihydrolipoyllysine-residue acetyltransferase] S-acetyldihydrolipoyllysine <=> N-Acetylmethionine + Dihydrolipoylprotein

43677. R41417
   L-Methionine + S-Acetyldihydrolipoamide <=> Dihydrolipoamide + N-Acetylmethionine

43678. R129982
   H2O + N-Acetylmethionine <=> Acetate + L-Methionine

43679. R117767
   Acetyl-CoA|Acetylcoenzyme A| + Tetradecanoic acid <=> Acetate + Tetradecanoyl-CoA

43680. R117974
   Succinyl-CoA + Tetradecanoic acid <=> Succinate + Tetradecanoyl-CoA

43681. R118106
   Carboxylate + Tetradecanoyl-CoA <=> Acyl-CoA|Acylcoenzyme A| + Tetradecanoic acid

43682. R118050
   Carboxylate + Fluoroacetyl-CoA <=> Acyl-CoA|Acylcoenzyme A| + Fluoroacetate

43683. R118051
   Carboxylate + 2-Oxoglutaryl-CoA <=> 2-Oxoglutarate + Acyl-CoA|Acylcoenzyme A|

43684. R47889
   L-Glutamate + Glyoxal <=> 2-Oxoglutarate + Aminoacetaldehyde

43685. R47891
   2-Oxoglutarate + Amphetamine <=> L-Glutamate + Phenylacetone

43686. R47882
   Pyruvate + Amphetamine <=> L-Alanine + Phenylacetone

43687. R48191
   Oxaloacetate + Amphetamine <=> L-Aspartate + Phenylacetone

43688. R48200
   Glyoxylate + Amphetamine <=> Glycine + Phenylacetone

43689. R48501
   6-Amino-2-oxohexanoate + Amphetamine <=> L-Lysine + Phenylacetone

43690. R48502
   L-2-Aminoadipate 6-semialdehyde + Amphetamine <=> L-Lysine + Phenylacetone

43691. R48797
   L-Arginine + Phenylacetone <=> 5-Guanidino-2-oxopentanoate + Amphetamine

43692. R12275
   Oxygen + L-Cysteate + 5-Guanidino-2-oxopentanoate <=> CO2 + Sulfite + 4-Guanidinobutanoate + 2-Aminomalonate semialdehyde

43693. R12246
   Oxygen + Indolepyruvate + L-Cysteate <=> CO2 + Sulfite + Indole-3-acetate + 2-Aminomalonate semialdehyde

43694. R19073
   2 NADPH + Oxygen + H+ + Indolepyruvate <=> H2O + 2 NADP+|NADP|Nicotinamideadenine dinucleotide phosphate|beta-Nicotinamideadenine dinucleotide phosphate|TPN|Triphosphopyridinenucleotide| + Formate + Indole-3-acetate

43695. R18949
   2 NADPH + Oxygen + H+ + 5-Amino-2-oxopentanoic acid <=> H2O + 2 NADP+|NADP|Nicotinamideadenine dinucleotide phosphate|beta-Nicotinamideadenine dinucleotide phosphate|TPN|Triphosphopyridinenucleotide| + Formate + 4-Aminobutanoate

43696. R41563
   4-Aminobutanoate + [Dihydrolipoyllysine-residue acetyltransferase] S-acetyldihydrolipoyllysine <=> 4-Acetamidobutanoate + Dihydrolipoylprotein

43697. R41566
   4-Aminobutanoate + S-Acetyldihydrolipoamide <=> Dihydrolipoamide + 4-Acetamidobutanoate

43698. R117982
   Succinate + 4-Acetamidobutanoyl-CoA <=> Succinyl-CoA + 4-Acetamidobutanoate

43699. R118115
   Carboxylate + 4-Acetamidobutanoyl-CoA <=> Acyl-CoA|Acylcoenzyme A| + 4-Acetamidobutanoate

43700. R118248
   Malonate + 4-Acetamidobutanoyl-CoA <=> Malonyl-CoA + 4-Acetamidobutanoate

43701. R118379
   beta-Alanyl-CoA + 4-Acetamidobutanoate <=> beta-Alanine + 4-Acetamidobutanoyl-CoA

43702. R118473
   Propanoyl-CoA + 4-Acetamidobutanoate <=> Propanoate + 4-Acetamidobutanoyl-CoA

43703. R118474
   Propanoyl-CoA + L-2-Hydroxyphytanate <=> Propanoate + 2-Hydroxyphytanoyl-CoA

43704. R118476
   Propanoyl-CoA + 3-Hydroxy-3-methylglutarate <=> Propanoate + (S)-3-Hydroxy-3-methylglutaryl-CoA

43705. R118477
   Propanoyl-CoA + 3-Hydroxymonocarboxylic acid <=> Propanoate + (3S)-3-Hydroxyacyl-CoA

43706. R118478
   Propanoyl-CoA + Monoamide of dicarboxylate <=> Propanoate + Malonamoyl-CoA

43707. R118480
   Propanoyl-CoA + 3alpha,7alpha-Dihydroxy-5beta-cholestanate <=> Propanoate + (25R)-3alpha,7alpha-Dihydroxy-5beta-cholestanoyl-CoA

43708. R118255
   Malonate + (25R)-3alpha,7alpha-Dihydroxy-5beta-cholestanoyl-CoA <=> Malonyl-CoA + 3alpha,7alpha-Dihydroxy-5beta-cholestanate

43709. R117989
   Succinate + 3alpha,7alpha-Dihydroxy-5beta-cholestanoyl-CoA <=> Succinyl-CoA + 3alpha,7alpha-Dihydroxy-5beta-cholestanate

43710. R118121
   Carboxylate + 3alpha,7alpha-Dihydroxy-5beta-cholestanoyl-CoA <=> Acyl-CoA|Acylcoenzyme A| + 3alpha,7alpha-Dihydroxy-5beta-cholestanate

43711. R118315
   beta-Alanyl-CoA + 3alpha,7alpha-Dihydroxy-5beta-cholestanate <=> beta-Alanine + (25R)-3alpha,7alpha-Dihydroxy-5beta-cholestanoyl-CoA

43712. R118699
   Butanoyl-CoA + 3alpha,7alpha-Dihydroxy-5beta-cholestanate <=> Butanoic acid + (25R)-3alpha,7alpha-Dihydroxy-5beta-cholestanoyl-CoA

43713. R118789
   L-Malyl-CoA + 3alpha,7alpha-Dihydroxy-5beta-cholestanate <=> (S)-Malate + (25R)-3alpha,7alpha-Dihydroxy-5beta-cholestanoyl-CoA

43714. R118947
   Palmitoyl-CoA + 3alpha,7alpha-Dihydroxy-5beta-cholestanate <=> Hexadecanoic acid + (25R)-3alpha,7alpha-Dihydroxy-5beta-cholestanoyl-CoA

43715. R119004
   (3S)-Citryl-CoA + 3alpha,7alpha-Dihydroxy-5beta-cholestanate <=> Citrate + (25R)-3alpha,7alpha-Dihydroxy-5beta-cholestanoyl-CoA

43716. R119144
   Acetoacetyl-CoA + 3alpha,7alpha-Dihydroxy-5beta-cholestanate <=> Acetoacetate + (25R)-3alpha,7alpha-Dihydroxy-5beta-cholestanoyl-CoA

43717. R119319
   Lactoyl-CoA + 3alpha,7alpha-Dihydroxy-5beta-cholestanate <=> (S)-Lactate + (25R)-3alpha,7alpha-Dihydroxy-5beta-cholestanoyl-CoA

43718. R119433
   Arachidonyl-CoA + 3alpha,7alpha-Dihydroxy-5beta-cholestanate <=> Arachidonate + (25R)-3alpha,7alpha-Dihydroxy-5beta-cholestanoyl-CoA

43719. R119545
   3-Oxopropanoate + (25R)-3alpha,7alpha-Dihydroxy-5beta-cholestanoyl-CoA <=> 3alpha,7alpha-Dihydroxy-5beta-cholestanate + 3-Oxopropionyl-CoA

43720. R118383
   beta-Alanine + 3alpha,7alpha-Dihydroxy-5beta-cholestanoyl-CoA <=> beta-Alanyl-CoA + 3alpha,7alpha-Dihydroxy-5beta-cholestanate

43721. R47714
   beta-Alanyl-CoA + S-Adenosyl-4-methylthio-2-oxobutanoate <=> S-Adenosyl-L-methionine|S-Adenosylmethionine|AdoMet|SAM| + 3-Oxopropionyl-CoA

43722. R47648
   S-Adenosyl-L-methionine|S-Adenosylmethionine|AdoMet|SAM| + 2-Oxoglutaramate <=> L-Glutamine + S-Adenosyl-4-methylthio-2-oxobutanoate

43723. R47649
   S-Adenosyl-L-methionine|S-Adenosylmethionine|AdoMet|SAM| + 5-Amino-2-oxopentanoic acid <=> L-Ornithine + S-Adenosyl-4-methylthio-2-oxobutanoate

43724. R47650
   S-Adenosyl-L-methionine|S-Adenosylmethionine|AdoMet|SAM| + 3-(4-Hydroxyphenyl)pyruvate <=> L-Tyrosine + S-Adenosyl-4-methylthio-2-oxobutanoate

43725. R47652
   S-Adenosyl-L-methionine|S-Adenosylmethionine|AdoMet|SAM| + 4-Hydroxy-2-oxoglutarate <=> 4-Hydroxy-L-glutamate + S-Adenosyl-4-methylthio-2-oxobutanoate

43726. R47840
   L-Alanine + 4-Hydroxy-2-oxoglutarate <=> Pyruvate + 4-Hydroxy-L-glutamate

43727. R47749
   Pyruvate + Butylamine <=> L-Alanine + Methyl ethyl ketone

43728. R47975
   2-Oxoglutarate + Butylamine <=> L-Glutamate + Methyl ethyl ketone

43729. R48060
   Oxaloacetate + Butylamine <=> L-Aspartate + Methyl ethyl ketone

43730. R48282
   Glyoxylate + Butylamine <=> Glycine + Methyl ethyl ketone

43731. R48431
   Amino acid + Methyl ethyl ketone <=> 2-Oxo acid + Butylamine

43732. R48663
   6-Amino-2-oxohexanoate + Butylamine <=> L-Lysine + Methyl ethyl ketone

43733. R48664
   L-2-Aminoadipate 6-semialdehyde + Butylamine <=> L-Lysine + Methyl ethyl ketone

43734. R48878
   L-Arginine + Methyl ethyl ketone <=> 5-Guanidino-2-oxopentanoate + Butylamine

43735. R49023
   2-Oxoglutaramate + Butylamine <=> L-Glutamine + Methyl ethyl ketone

43736. R49167
   Hydroxypyruvate + Butylamine <=> L-Serine + Methyl ethyl ketone

43737. R49246
   Aldehyde + Butylamine <=> Primary amine + Methyl ethyl ketone

43738. R49455
   4-Methylthio-2-oxobutanoic acid + Butylamine <=> L-Methionine + Methyl ethyl ketone

43739. R49672
   5-Amino-2-oxopentanoic acid + Butylamine <=> L-Ornithine + Methyl ethyl ketone

43740. R49673
   L-Glutamate 5-semialdehyde + Butylamine <=> L-Ornithine + Methyl ethyl ketone

43741. R49874
   Indolepyruvate + Butylamine <=> L-Tryptophan + Methyl ethyl ketone

43742. R50012
   Phenylpyruvate + Butylamine <=> L-Phenylalanine + Methyl ethyl ketone

43743. R50149
   3-(4-Hydroxyphenyl)pyruvate + Butylamine <=> L-Tyrosine + Methyl ethyl ketone

43744. R50228
   Acetaldehyde + Butylamine <=> Ethylamine + Methyl ethyl ketone

43745. R50423
   Mercaptopyruvate + Butylamine <=> L-Cysteine + Methyl ethyl ketone

43746. R50557
   3-Oxopropanoate + Butylamine <=> beta-Alanine + Methyl ethyl ketone

43747. R50636
   2-Oxobutanoate + Butylamine <=> D-2-Aminobutyrate + Methyl ethyl ketone

43748. R47924
   2-Oxoglutarate + D-2-Aminobutyrate <=> L-Glutamate + 2-Oxobutanoate

43749. R48137
   Oxaloacetate + D-2-Aminobutyrate <=> L-Aspartate + 2-Oxobutanoate

43750. R48231
   Glyoxylate + D-2-Aminobutyrate <=> Glycine + 2-Oxobutanoate

43751. R48563
   D-2-Aminobutyrate + 6-Amino-2-oxohexanoate <=> L-Lysine + 2-Oxobutanoate

43752. R48564
   L-Lysine + 2-Oxobutanoate <=> D-2-Aminobutyrate + L-2-Aminoadipate 6-semialdehyde

43753. R48828
   L-Arginine + 2-Oxobutanoate <=> D-2-Aminobutyrate + 5-Guanidino-2-oxopentanoate

43754. R48974
   2-Oxoglutaramate + D-2-Aminobutyrate <=> L-Glutamine + 2-Oxobutanoate

43755. R49119
   Hydroxypyruvate + D-2-Aminobutyrate <=> L-Serine + 2-Oxobutanoate

43756. R49315
   Aldehyde + D-2-Aminobutyrate <=> 2-Oxobutanoate + Primary amine

43757. R49408
   L-Methionine + 2-Oxobutanoate <=> 4-Methylthio-2-oxobutanoic acid + D-2-Aminobutyrate

43758. R47771
   Pyruvate + L-Methionine <=> L-Alanine + 4-Methylthio-2-oxobutanoic acid

43759. R48080
   Oxaloacetate + L-Methionine <=> L-Aspartate + 4-Methylthio-2-oxobutanoic acid

43760. R48266
   Glyoxylate + L-Methionine <=> Glycine + 4-Methylthio-2-oxobutanoic acid

43761. R48631
   L-Methionine + 6-Amino-2-oxohexanoate <=> L-Lysine + 4-Methylthio-2-oxobutanoic acid

43762. R48632
   L-Lysine + 4-Methylthio-2-oxobutanoic acid <=> L-Methionine + L-2-Aminoadipate 6-semialdehyde

43763. R10031
   Urea + FADH2 + L-2-Aminoadipate 6-semialdehyde <=> H2O + FAD + L-Homocitrulline

43764. R130367
   H2O + L-Homocitrulline <=> CO2 + Ammonia + L-Lysine

43765. R26647
   L-Homocysteine + N6-Methyl-L-lysine <=> L-Lysine + L-Methionine

43766. R41395
   L-Lysine + S-Acetyldihydrolipoamide <=> Dihydrolipoamide + N6-Acetyl-L-lysine

43767. R47707
   S-Adenosyl-L-methionine|S-Adenosylmethionine|AdoMet|SAM| + 6-Acetamido-2-oxohexanoate <=> N6-Acetyl-L-lysine + S-Adenosyl-4-methylthio-2-oxobutanoate

43768. R47837
   Pyruvate + N6-Acetyl-L-lysine <=> L-Alanine + 6-Acetamido-2-oxohexanoate

43769. R41688
   S-Acetyldihydrolipoamide + 6-Amino-2-oxohexanoate <=> Dihydrolipoamide + 6-Acetamido-2-oxohexanoate

43770. R41832
   6-Amino-2-oxohexanoate + [Dihydrolipoyllysine-residue acetyltransferase] S-acetyldihydrolipoyllysine <=> Dihydrolipoylprotein + 6-Acetamido-2-oxohexanoate

43771. R41420
   L-Ornithine + [Dihydrolipoyllysine-residue succinyltransferase] S-succinyldihydrolipoyllysine <=> Dihydrolipoylprotein + N2-Succinyl-L-ornithine

43772. R41429
   L-Tryptophan + [Dihydrolipoyllysine-residue acetyltransferase] S-acetyldihydrolipoyllysine <=> Dihydrolipoylprotein + N-Acetyl-D-tryptophan

43773. R41436
   L-Phenylalanine + [Dihydrolipoyllysine-residue acetyltransferase] S-acetyldihydrolipoyllysine <=> Dihydrolipoylprotein + N-Acetyl-L-phenylalanine

43774. R41453
   L-Cysteine + [Dihydrolipoyllysine-residue acetyltransferase] S-acetyldihydrolipoyllysine <=> Dihydrolipoylprotein + Acetylcysteine

43775. R41467
   Anthranilate + [Dihydrolipoyllysine-residue acetyltransferase] S-acetyldihydrolipoyllysine <=> Dihydrolipoylprotein + N-Acetylanthranilate

43776. R41487
   L-Histidine + [Dihydrolipoyllysine-residue acetyltransferase] S-acetyldihydrolipoyllysine <=> Dihydrolipoylprotein + N-Acetyl-L-histidine

43777. R41497
   L-Proline + [Dihydrolipoyllysine-residue succinyltransferase] S-succinyldihydrolipoyllysine <=> Dihydrolipoylprotein + Succinylproline

43778. R41525
   Aniline + [Dihydrolipoyllysine-residue acetyltransferase] S-acetyldihydrolipoyllysine <=> Dihydrolipoylprotein + Acetanilide

43779. R41531
   Kanamycin + [Dihydrolipoyllysine-residue acetyltransferase] S-acetyldihydrolipoyllysine <=> N3'-Acetylkanamycin + Dihydrolipoylprotein

43780. R41533
   Kanamycin + S-Acetyldihydrolipoamide <=> Dihydrolipoamide + N3'-Acetylkanamycin

43781. R130002
   H2O + N3'-Acetylkanamycin <=> Acetate + Kanamycin

43782. R133975
   ATP + Kanamycin <=> Diphosphate + AMP + N3'-Acetylkanamycin

43783. R134123
   ATP + Acetate + Kanamycin <=> Diphosphate + AMP + N3'-Acetylkanamycin

43784. R134422
   ATP + Kanamycin <=> ADP + Orthophosphate + N3'-Acetylkanamycin

43785. R134569
   ATP + Acetate + Kanamycin <=> ADP + Orthophosphate + N3'-Acetylkanamycin

43786. R117768
   Acetyl-CoA|Acetylcoenzyme A| + Icosanoic acid <=> Acetate + Eicosanoyl-CoA

43787. R117966
   Succinate + Eicosanoyl-CoA <=> Succinyl-CoA + Icosanoic acid

43788. R118098
   Carboxylate + Eicosanoyl-CoA <=> Acyl-CoA|Acylcoenzyme A| + Icosanoic acid

43789. R118052
   Carboxylate + Short-chain acyl-CoA <=> Acyl-CoA|Acylcoenzyme A| + Long-chain carboxylate

43790. R117844
   Acetate + Acyl-[acyl-carrier protein] <=> Long-chain carboxylate + Acetyl-[acyl-carrier protein]

43791. R41969
   Acetyl-[acyl-carrier protein] + 2-Arylethylamine <=> Thiol + N-Acetyl-2-arylethylamine

43792. R41651
   S-Acetyldihydrolipoamide + 2-Arylethylamine <=> Dihydrolipoamide + N-Acetyl-2-arylethylamine

43793. R41856
   S-Acetylthioethanolamine + 2-Arylethylamine <=> Cysteamine + N-Acetyl-2-arylethylamine

43794. R42053
   2-Arylethylamine + [Dihydrolipoyllysine-residue acetyltransferase] S-acetyldihydrolipoyllysine <=> Dihydrolipoylprotein + N-Acetyl-2-arylethylamine

43795. R129632
   H2O + N-Acetyl-2-arylethylamine <=> Acetate + 2-Arylethylamine

43796. R131328
   Aromatic amino acid <=> CO2 + 2-Arylethylamine

43797. R133971
   ATP + 2-Arylethylamine <=> Diphosphate + AMP + N-Acetyl-2-arylethylamine

43798. R134086
   ATP + Acetate + 2-Arylethylamine <=> Diphosphate + AMP + N-Acetyl-2-arylethylamine

43799. R134425
   ATP + 2-Arylethylamine <=> ADP + Orthophosphate + N-Acetyl-2-arylethylamine

43800. R134600
   ATP + Acetate + 2-Arylethylamine <=> ADP + Orthophosphate + N-Acetyl-2-arylethylamine

43801. R117774
   Acetyl-CoA|Acetylcoenzyme A| + 3-Oxo-3-phenylpropanoate <=> Acetate + Benzoyl acetyl-CoA

43802. R117775
   Acetyl-CoA|Acetylcoenzyme A| + 2-Oxo-delta3-4,5,5-trimethylcyclopentenylacetate <=> Acetate + [(1R)-2,2,3-Trimethyl-5-oxocyclopent-3-enyl]acetyl-CoA

43803. R117776
   Acetyl-CoA|Acetylcoenzyme A| + 3-Methylbutanoic acid <=> Acetate + 3-Methylbutanoyl-CoA

43804. R117976
   Succinyl-CoA + 3-Methylbutanoic acid <=> Succinate + 3-Methylbutanoyl-CoA

43805. R118108
   Carboxylate + 3-Methylbutanoyl-CoA <=> Acyl-CoA|Acylcoenzyme A| + 3-Methylbutanoic acid

43806. R118053
   Carboxylate + (E)-4-(Trimethylammonio)but-2-enoyl-CoA <=> Acyl-CoA|Acylcoenzyme A| + (E)-4-(Trimethylammonio)but-2-enoate

43807. R117922
   Succinate + (E)-4-(Trimethylammonio)but-2-enoyl-CoA <=> Succinyl-CoA + (E)-4-(Trimethylammonio)but-2-enoate

43808. R118321
   beta-Alanine + (E)-4-(Trimethylammonio)but-2-enoyl-CoA <=> beta-Alanyl-CoA + (E)-4-(Trimethylammonio)but-2-enoate

43809. R47826
   Pyruvate + beta-Alanyl-CoA <=> L-Alanine + 3-Oxopropionyl-CoA

43810. R47764
   Pyruvate + Tyramine <=> L-Alanine + 4-Hydroxyphenylacetaldehyde

43811. R47682
   Tyramine + S-Adenosyl-4-methylthio-2-oxobutanoate <=> S-Adenosyl-L-methionine|S-Adenosylmethionine|AdoMet|SAM| + 4-Hydroxyphenylacetaldehyde

43812. R47655
   S-Adenosyl-L-methionine|S-Adenosylmethionine|AdoMet|SAM| + 3,5-Diiodo-4-hydroxyphenylpyruvate <=> 3,5-Diiodo-L-tyrosine + S-Adenosyl-4-methylthio-2-oxobutanoate

43813. R47656
   L-Histidinol phosphate + S-Adenosyl-4-methylthio-2-oxobutanoate <=> S-Adenosyl-L-methionine|S-Adenosylmethionine|AdoMet|SAM| + 3-(Imidazol-4-yl)-2-oxopropyl phosphate

43814. R47817
   Pyruvate + L-Histidinol phosphate <=> L-Alanine + 3-(Imidazol-4-yl)-2-oxopropyl phosphate

43815. R48126
   Oxaloacetate + L-Histidinol phosphate <=> L-Aspartate + 3-(Imidazol-4-yl)-2-oxopropyl phosphate

43816. R48271
   Glyoxylate + L-Histidinol phosphate <=> Glycine + 3-(Imidazol-4-yl)-2-oxopropyl phosphate

43817. R48420
   Amino acid + 3-(Imidazol-4-yl)-2-oxopropyl phosphate <=> 2-Oxo acid + L-Histidinol phosphate

43818. R48401
   Amino acid + 4-Aminobutyraldehyde <=> Putrescine + 2-Oxo acid

43819. R45967
   H+ + Dimethyl sulfide + Carboxyspermidine <=> Putrescine + S-Methyl-L-methionine

43820. R48083
   Oxaloacetate + Putrescine <=> L-Aspartate + 4-Aminobutyraldehyde

43821. R27073
   L-Aspartate + 10-Formyltetrahydrofolate <=> Tetrahydrofolate + N-Formyl-L-aspartate

43822. R27078
   L-Aspartate + Folinic acid <=> Tetrahydrofolate + N-Formyl-L-aspartate

43823. R27079
   L-Aspartate + (6R)-10-Formyltetrahydropteroyldiglutamate <=> N-Formyl-L-aspartate + THF-L-glutamate

43824. R27097
   Anthranilate + (6R)-10-Formyltetrahydropteroyldiglutamate <=> Formylanthranilate + THF-L-glutamate

43825. R27096
   Anthranilate + Folinic acid <=> Tetrahydrofolate + Formylanthranilate

43826. R130965
   H2O + 2-Formaminobenzoylacetate <=> Acetate + Formylanthranilate

43827. R117777
   Acetyl-CoA|Acetylcoenzyme A| + 3-(Methylthio)propanoate <=> Acetate + 3-(Methylthio)propanoyl-CoA

43828. R117927
   Succinyl-CoA + 3-(Methylthio)propanoate <=> Succinate + 3-(Methylthio)propanoyl-CoA

43829. R118058
   Carboxylate + 3-(Methylthio)propanoyl-CoA <=> Acyl-CoA|Acylcoenzyme A| + 3-(Methylthio)propanoate

43830. R118054
   Carboxylate + 4-Trimethylammoniobutanoyl-CoA <=> Acyl-CoA|Acylcoenzyme A| + 4-Trimethylammoniobutanoate

43831. R117923
   Succinyl-CoA + 4-Trimethylammoniobutanoate <=> Succinate + 4-Trimethylammoniobutanoyl-CoA

43832. R118229
   Malonate + 4-Trimethylammoniobutanoyl-CoA <=> Malonyl-CoA + 4-Trimethylammoniobutanoate

43833. R118322
   4-Trimethylammoniobutanoate + beta-Alanyl-CoA <=> beta-Alanine + 4-Trimethylammoniobutanoyl-CoA

43834. R118673
   Butanoyl-CoA + 4-Trimethylammoniobutanoate <=> Butanoic acid + 4-Trimethylammoniobutanoyl-CoA

43835. R118796
   4-Trimethylammoniobutanoate + L-Malyl-CoA <=> (S)-Malate + 4-Trimethylammoniobutanoyl-CoA

43836. R42140
   H2O + Glyoxylate + [Dihydrolipoyllysine-residue acetyltransferase] S-acetyldihydrolipoyllysine <=> (S)-Malate + Dihydrolipoylprotein

43837. R42198
   H2O + Glyoxylate + S-Acetyldihydrolipoamide <=> (S)-Malate + Dihydrolipoamide

43838. R42227
   H2O + Glyoxylate + S-Acetylthioethanolamine <=> (S)-Malate + Cysteamine

43839. R41857
   S-Acetylthioethanolamine + 2,4-Diamino-6-nitrotoluene <=> Cysteamine + 4-Acetamido-2-amino-6-nitrotoluene

43840. R41652
   S-Acetyldihydrolipoamide + 2,4-Diamino-6-nitrotoluene <=> Dihydrolipoamide + 4-Acetamido-2-amino-6-nitrotoluene

43841. R41970
   Acetyl-[acyl-carrier protein] + 2,4-Diamino-6-nitrotoluene <=> Thiol + 4-Acetamido-2-amino-6-nitrotoluene

43842. R42055
   [Dihydrolipoyllysine-residue acetyltransferase] S-acetyldihydrolipoyllysine + 2,4-Diamino-6-nitrotoluene <=> Dihydrolipoylprotein + 4-Acetamido-2-amino-6-nitrotoluene

43843. R129681
   H2O + 4-Acetamido-2-amino-6-nitrotoluene <=> Acetate + 2,4-Diamino-6-nitrotoluene

43844. R134089
   ATP + Acetate + 2,4-Diamino-6-nitrotoluene <=> Diphosphate + AMP + 4-Acetamido-2-amino-6-nitrotoluene

43845. R134551
   ATP + Acetate + 2,4-Diamino-6-nitrotoluene <=> ADP + Orthophosphate + 4-Acetamido-2-amino-6-nitrotoluene

43846. R117778
   Acetyl-CoA|Acetylcoenzyme A| + Docosanoic acid <=> Acetate + Docosanoyl-CoA

43847. R117909
   Succinate + Docosanoyl-CoA <=> Succinyl-CoA + Docosanoic acid

43848. R118276
   Malonate + Docosanoyl-CoA <=> Malonyl-CoA + Docosanoic acid

43849. R118308
   beta-Alanyl-CoA + Docosanoic acid <=> beta-Alanine + Docosanoyl-CoA

43850. R118501
   Propanoyl-CoA + Docosanoic acid <=> Propanoate + Docosanoyl-CoA

43851. R118720
   Butanoic acid + Docosanoyl-CoA <=> Butanoyl-CoA + Docosanoic acid

43852. R118634
   Butanoyl-CoA + Stearidonic acid <=> Butanoic acid + (6Z,9Z,12Z,15Z)-Octadecatetraenoyl-CoA

43853. R118769
   L-Malyl-CoA + Stearidonic acid <=> (S)-Malate + (6Z,9Z,12Z,15Z)-Octadecatetraenoyl-CoA

43854. R118884
   Palmitoyl-CoA + Stearidonic acid <=> Hexadecanoic acid + (6Z,9Z,12Z,15Z)-Octadecatetraenoyl-CoA

43855. R118984
   (3S)-Citryl-CoA + Stearidonic acid <=> Citrate + (6Z,9Z,12Z,15Z)-Octadecatetraenoyl-CoA

43856. R119122
   Acetoacetyl-CoA + Stearidonic acid <=> Acetoacetate + (6Z,9Z,12Z,15Z)-Octadecatetraenoyl-CoA

43857. R119299
   Lactoyl-CoA + Stearidonic acid <=> (S)-Lactate + (6Z,9Z,12Z,15Z)-Octadecatetraenoyl-CoA

43858. R119413
   Arachidonyl-CoA + Stearidonic acid <=> Arachidonate + (6Z,9Z,12Z,15Z)-Octadecatetraenoyl-CoA

43859. R119525
   3-Oxopropionyl-CoA + Stearidonic acid <=> 3-Oxopropanoate + (6Z,9Z,12Z,15Z)-Octadecatetraenoyl-CoA

43860. R119634
   p-Coumaroyl-CoA + Stearidonic acid <=> 4-Coumarate + (6Z,9Z,12Z,15Z)-Octadecatetraenoyl-CoA

43861. R119830
   3-Oxoacyl-CoA + Stearidonic acid <=> 3-Oxo acid + (6Z,9Z,12Z,15Z)-Octadecatetraenoyl-CoA

43862. R119925
   Oxalyl-CoA + Stearidonic acid <=> Oxalate + (6Z,9Z,12Z,15Z)-Octadecatetraenoyl-CoA

43863. R120021
   L-Carnitine + (6Z,9Z,12Z,15Z)-Octadecatetraenoyl-CoA <=> Stearidonic acid + L-Carnitinyl-CoA

43864. R120226
   4-Aminobutanoyl-CoA + Stearidonic acid <=> 4-Aminobutanoate + (6Z,9Z,12Z,15Z)-Octadecatetraenoyl-CoA

43865. R120357
   Long-chain carboxylate + (6Z,9Z,12Z,15Z)-Octadecatetraenoyl-CoA <=> Stearidonic acid + Short-chain acyl-CoA

43866. R120461
   (S)-3-Hydroxy-3-methylglutaryl-CoA + Stearidonic acid <=> 3-Hydroxy-3-methylglutarate + (6Z,9Z,12Z,15Z)-Octadecatetraenoyl-CoA

43867. R120684
   Sinapoyl-CoA + Stearidonic acid <=> Sinapate + (6Z,9Z,12Z,15Z)-Octadecatetraenoyl-CoA

43868. R120774
   Stearoyl-CoA + Stearidonic acid <=> Octadecanoic acid + (6Z,9Z,12Z,15Z)-Octadecatetraenoyl-CoA

43869. R120866
   Glutarate + (6Z,9Z,12Z,15Z)-Octadecatetraenoyl-CoA <=> Glutaryl-CoA + Stearidonic acid

43870. R120965
   Itaconyl-CoA + Stearidonic acid <=> Itaconate + (6Z,9Z,12Z,15Z)-Octadecatetraenoyl-CoA

43871. R121061
   Oleoyl-CoA + Stearidonic acid <=> (9Z)-Octadecenoic acid + (6Z,9Z,12Z,15Z)-Octadecatetraenoyl-CoA

43872. R121151
   Cinnamoyl-CoA + Stearidonic acid <=> trans-Cinnamate + (6Z,9Z,12Z,15Z)-Octadecatetraenoyl-CoA

43873. R121242
   Phenylacetyl-CoA + Stearidonic acid <=> Phenylacetic acid + (6Z,9Z,12Z,15Z)-Octadecatetraenoyl-CoA

43874. R121325
   2,3-Dehydroacyl-CoA + Stearidonic acid <=> 2,3-Ene acid + (6Z,9Z,12Z,15Z)-Octadecatetraenoyl-CoA

43875. R121416
   2-Methylpropanoyl-CoA + Stearidonic acid <=> 2-Methylpropanoate + (6Z,9Z,12Z,15Z)-Octadecatetraenoyl-CoA

43876. R121498
   (3S)-3-Hydroxyacyl-CoA + Stearidonic acid <=> 3-Hydroxymonocarboxylic acid + (6Z,9Z,12Z,15Z)-Octadecatetraenoyl-CoA

43877. R121584
   4-Hydroxyphenylacetyl-CoA + Stearidonic acid <=> 4-Hydroxyphenylacetate + (6Z,9Z,12Z,15Z)-Octadecatetraenoyl-CoA

43878. R121673
   (S)-Methylmalonyl-CoA + Stearidonic acid <=> Methylmalonate + (6Z,9Z,12Z,15Z)-Octadecatetraenoyl-CoA

43879. R121807
   Choloyl-CoA + Stearidonic acid <=> Cholic acid + (6Z,9Z,12Z,15Z)-Octadecatetraenoyl-CoA

43880. R121957
   Pentanoyl-CoA + Stearidonic acid <=> Pentanoate + (6Z,9Z,12Z,15Z)-Octadecatetraenoyl-CoA

43881. R122045
   Citramalyl-CoA + Stearidonic acid <=> Citramalate + (6Z,9Z,12Z,15Z)-Octadecatetraenoyl-CoA

43882. R122135
   3-Oxoadipyl-CoA + Stearidonic acid <=> 3-Oxoadipate + (6Z,9Z,12Z,15Z)-Octadecatetraenoyl-CoA

43883. R122241
   Crotonoyl-CoA + Stearidonic acid <=> 2-Butenoate + (6Z,9Z,12Z,15Z)-Octadecatetraenoyl-CoA

43884. R122326
   Propenoyl-CoA + Stearidonic acid <=> Acrylic acid + (6Z,9Z,12Z,15Z)-Octadecatetraenoyl-CoA

43885. R122412
   Indole-3-acetate + (6Z,9Z,12Z,15Z)-Octadecatetraenoyl-CoA <=> S-2-(Indol-3-yl)acetyl-CoA + Stearidonic acid

43886. R120485
   (S)-3-Hydroxy-3-methylglutaryl-CoA + Indole-3-acetate <=> 3-Hydroxy-3-methylglutarate + S-2-(Indol-3-yl)acetyl-CoA

43887. R120708
   Sinapoyl-CoA + Indole-3-acetate <=> Sinapate + S-2-(Indol-3-yl)acetyl-CoA

43888. R120798
   Stearoyl-CoA + Indole-3-acetate <=> Octadecanoic acid + S-2-(Indol-3-yl)acetyl-CoA

43889. R120859
   Glutaryl-CoA + Indole-3-acetate <=> Glutarate + S-2-(Indol-3-yl)acetyl-CoA

43890. R120961
   Itaconyl-CoA + Indole-3-acetate <=> Itaconate + S-2-(Indol-3-yl)acetyl-CoA

43891. R121082
   Oleoyl-CoA + Indole-3-acetate <=> (9Z)-Octadecenoic acid + S-2-(Indol-3-yl)acetyl-CoA

43892. R121173
   Cinnamoyl-CoA + Indole-3-acetate <=> trans-Cinnamate + S-2-(Indol-3-yl)acetyl-CoA

43893. R121263
   Phenylacetyl-CoA + Indole-3-acetate <=> Phenylacetic acid + S-2-(Indol-3-yl)acetyl-CoA

43894. R121349
   2,3-Dehydroacyl-CoA + Indole-3-acetate <=> 2,3-Ene acid + S-2-(Indol-3-yl)acetyl-CoA

43895. R121437
   2-Methylpropanoyl-CoA + Indole-3-acetate <=> 2-Methylpropanoate + S-2-(Indol-3-yl)acetyl-CoA

43896. R121521
   (3S)-3-Hydroxyacyl-CoA + Indole-3-acetate <=> 3-Hydroxymonocarboxylic acid + S-2-(Indol-3-yl)acetyl-CoA

43897. R121580
   Indole-3-acetate + 4-Hydroxyphenylacetyl-CoA <=> 4-Hydroxyphenylacetate + S-2-(Indol-3-yl)acetyl-CoA

43898. R121693
   (S)-Methylmalonyl-CoA + Indole-3-acetate <=> Methylmalonate + S-2-(Indol-3-yl)acetyl-CoA

43899. R121803
   Indole-3-acetate + Choloyl-CoA <=> Cholic acid + S-2-(Indol-3-yl)acetyl-CoA

43900. R121953
   Pentanoyl-CoA + Indole-3-acetate <=> Pentanoate + S-2-(Indol-3-yl)acetyl-CoA

43901. R122041
   Citramalyl-CoA + Indole-3-acetate <=> Citramalate + S-2-(Indol-3-yl)acetyl-CoA

43902. R122131
   Indole-3-acetate + 3-Oxoadipyl-CoA <=> 3-Oxoadipate + S-2-(Indol-3-yl)acetyl-CoA

43903. R122257
   Crotonoyl-CoA + Indole-3-acetate <=> 2-Butenoate + S-2-(Indol-3-yl)acetyl-CoA

43904. R122342
   Propenoyl-CoA + Indole-3-acetate <=> Acrylic acid + S-2-(Indol-3-yl)acetyl-CoA

43905. R122408
   Indole-3-acetate + Adipyl-CoA <=> Adipate + S-2-(Indol-3-yl)acetyl-CoA

43906. R122409
   Indole-3-acetate + Phenylglyoxylyl-CoA <=> alpha-Oxo-benzeneacetic acid + S-2-(Indol-3-yl)acetyl-CoA

43907. R122410
   Indole-3-acetate + Deoxycholoyl-CoA <=> Deoxycholic acid + S-2-(Indol-3-yl)acetyl-CoA

43908. R122411
   Indole-3-acetate + (9Z,12Z,15Z)-Octadecatrienoyl-CoA <=> (9Z,12Z,15Z)-Octadecatrienoic acid + S-2-(Indol-3-yl)acetyl-CoA

43909. R122413
   Indole-3-acetate + (5Z,8Z,11Z,14Z,17Z)-Icosapentaenoyl-CoA <=> (5Z,8Z,11Z,14Z,17Z)-Icosapentaenoic acid + S-2-(Indol-3-yl)acetyl-CoA

43910. R122414
   Indole-3-acetate + (7Z,10Z,13Z,16Z,19Z)-Docosapentaenoyl-CoA <=> S-2-(Indol-3-yl)acetyl-CoA + (7Z,10Z,13Z,16Z,19Z)-Docosa-7,10,13,16,19-pentaenoic acid

43911. R122415
   Indole-3-acetate + (4Z,7Z,10Z,13Z,16Z,19Z)-Docosahexaenoyl-CoA <=> (4Z,7Z,10Z,13Z,16Z,19Z)-Docosahexaenoic acid + S-2-(Indol-3-yl)acetyl-CoA

43912. R122416
   Indole-3-acetate + (7Z,10Z,13Z,16Z)-Docosatetraenoyl-CoA <=> S-2-(Indol-3-yl)acetyl-CoA + 7,10,13,16-Docosatetraenoic acid

43913. R122417
   Indole-3-acetate + (11Z,14Z,17Z)-Icosatrienoyl-CoA <=> S-2-(Indol-3-yl)acetyl-CoA + Icosatrienoic acid